Glutathione metabolism in Pseudomonas putida HB3267
Subsystem of AGORA2 Pseudomonas putida HB3267, a genome-scale metabolic model of Pseudomonas putida HB3267, version 2.01. It holds 8 reactions and 10 genes.
Reactions are grouped by the subsystem they have in other AGORA2 strains.

- L-3-Cyanoalanine + L-glutamate + H+ <=> gamma-Glutamyl-beta-cyanoalanine + H2O in the cytoplasm. (5-Glutamyl)-peptide:amino-acid 5-glutamyltransferase (EC 2.3.2.2), encoded by B479_RS15150 or B479_RS22705.
- L-3-Cyanoalanine + L-glutamate + 2 H+ => gamma-Glutamyl-3-aminopropiononitrile + CO2 + H2O in the cytoplasm. (5-Glutamyl)-peptide:amino-acid 5-glutamyltransferase (EC 2.3.2.2), encoded by B479_RS15150 or B479_RS22705.
- L-cysteinylglycine + H2O => L-cysteine + Glycine in the cytoplasm. Alanyl Aminopeptidase (Cys-Gly) (EC 3.4.11.1, 3.4.11.2, 3.4.11.23, 3.4.13.-, 3.4.13.18), encoded by B479_RS06070 or B479_RS06620 or B479_RS05270 or B479_RS07910.
- ATP + L-cysteine + L-glutamate => ADP + gamma-L-Glutamyl-L-cysteine + H+ + phosphate in the cytoplasm. Gamma-Glutamylcysteine Synthetase (EC 6.3.2.2), encoded by B479_RS01665.
- ATP + gamma-L-Glutamyl-L-cysteine + Glycine => ADP + Reduced glutathione + H+ + phosphate in the cytoplasm. Glutathione Synthetase (EC 6.3.2.3), encoded by B479_RS24580.
- 2 Reduced glutathione + Hydrogen peroxide => Oxidized glutathione + 2 H2O in the cytoplasm. Glutathione Peroxidase (EC 1.11.1.9), encoded by B479_RS06530.
- 2 Reduced glutathione + NADP+ <=> Oxidized glutathione + H+ + NADPH in the cytoplasm. glutathione disulfide reductase (EC 1.8.1.7), encoded by B479_RS16525.
- L-cysteinylglycine + L-glutamate => Reduced glutathione + H2O in the cytoplasm. Gamma-glutamyltransferase (EC 2.3.2.2), encoded by B479_RS15150 or B479_RS22705.